Reactions with no subsystem in Rhodococcus sp. (strain RHA1) (part 11 of 12)
Subsystem of Path2Models BMID000000140362, a genome-scale metabolic model of Rhodococcus sp. (strain RHA1). It holds 1187 reactions and 1721 genes.

933. MNXR61806_i, EC 3.4.24.32, 3.5.1.28
   H2O + peptidoglycan <-> N-acetylmuramate + a peptide  (intracellular)
   Genes: MetaCyc_GJJ1_3649_MONOMER

934. MNXR61742_i, EC 3.4.11.15, 3.4.11.20, 3.4.11.21, 3.4.11.3, 3.4.11.6, 3.4.18.1, 3.4.21.-, 3.4.21.1, 3.4.21.10, 3.4.21.100, 3.4.21.102, 3.4.21.103, 3.4.21.106, 3.4.21.107, 3.4.21.108, 3.4.21.109, 3.4.21.112, 3.4.21.117, 3.4.21.118, 3.4.21.12, 3.4.21.19, 3.4.21.2, 3.4.21.20, 3.4.21.25, 3.4.21.26, 3.4.21.3, 3.4.21.34, 3.4.21.35, 3.4.21.36, 3.4.21.37, 3.4.21.39, 3.4.21.4, 3.4.21.48, 3.4.21.49, 3.4.21.50, 3.4.21.53, 3.4.21.57, 3.4.21.59, 3.4.21.61, 3.4.21.62, 3.4.21.63, 3.4.21.64, 3.4.21.65, 3.4.21.66, 3.4.21.67, 3.4.21.70, 3.4.21.71, 3.4.21.76, 3.4.21.78, 3.4.21.79, 3.4.21.80, 3.4.21.81, 3.4.21.82, 3.4.21.90, 3.4.21.91, 3.4.21.92, 3.4.21.93, 3.4.21.94, 3.4.21.96, 3.4.21.97, 3.4.21.99, 3.4.22.1, 3.4.22.10, 3.4.22.15, 3.4.22.16, 3.4.22.2, 3.4.22.25, 3.4.22.27, 3.4.22.3, 3.4.22.30, 3.4.22.31, 3.4.22.32, 3.4.22.33, 3.4.22.34, 3.4.22.35, 3.4.22.37, 3.4.22.38, 3.4.22.39, 3.4.22.41, 3.4.22.42, 3.4.22.43, 3.4.22.44, 3.4.22.46, 3.4.22.47, 3.4.22.48, 3.4.22.50, 3.4.22.51, 3.4.22.52, 3.4.22.6, 3.4.22.67, 3.4.22.7, 3.4.22.8, 3.4.23.1, 3.4.23.12, 3.4.23.16, 3.4.23.18, 3.4.23.19, 3.4.23.2, 3.4.23.20, 3.4.23.21, 3.4.23.22, 3.4.23.23, 3.4.23.24, 3.4.23.25, 3.4.23.26, 3.4.23.28, 3.4.23.29, 3.4.23.3, 3.4.23.30, 3.4.23.31, 3.4.23.32, 3.4.23.34, 3.4.23.40, 3.4.23.41, 3.4.23.42, 3.4.23.44, 3.4.23.47, 3.4.23.49, 3.4.23.5, 3.4.24.1, 3.4.24.11, 3.4.24.12, 3.4.24.15, 3.4.24.17, 3.4.24.18, 3.4.24.20, 3.4.24.21, 3.4.24.22, 3.4.24.23, 3.4.24.24, 3.4.24.25, 3.4.24.26, 3.4.24.27, 3.4.24.28, 3.4.24.29, 3.4.24.30, 3.4.24.31, 3.4.24.33, 3.4.24.34, 3.4.24.35, 3.4.24.36, 3.4.24.37, 3.4.24.38, 3.4.24.39, 3.4.24.40, 3.4.24.41, 3.4.24.42, 3.4.24.43, 3.4.24.44, 3.4.24.45, 3.4.24.46, 3.4.24.47, 3.4.24.48, 3.4.24.49, 3.4.24.50, 3.4.24.51, 3.4.24.52, 3.4.24.53, 3.4.24.54, 3.4.24.6, 3.4.24.60, 3.4.24.61, 3.4.24.62, 3.4.24.63, 3.4.24.65, 3.4.24.66, 3.4.24.67, 3.4.24.69, 3.4.24.72, 3.4.24.73, 3.4.24.74, 3.4.24.78, 3.4.24.81, 3.4.24.83, 3.4.24.85, 3.4.25.1, 5.3.4.1
   protein polypeptide chain <-> a peptide  (intracellular)
   Genes: MetaCyc_GJJ1_647_MONOMER or MetaCyc_GJJ1_3551_MONOMER or MetaCyc_GJJ1_4079_MONOMER or MetaCyc_GJJ1_4323_MONOMER or MetaCyc_GJJ1_4621_MONOMER or MetaCyc_GJJ1_4834_MONOMER or MetaCyc_GJJ1_5419_MONOMER or MetaCyc_GJJ1_5478_MONOMER or MetaCyc_GJJ1_5479_MONOMER or MetaCyc_GJJ1_5897_MONOMER or MetaCyc_GJJ1_6709_MONOMER or MetaCyc_GJJ1_6861_MONOMER or MetaCyc_GJJ1_9221_MONOMER or MetaCyc_GJJ1_1370_MONOMER or MetaCyc_GJJ1_1371_MONOMER or MetaCyc_GJJ1_1524_MONOMER or MetaCyc_GJJ1_1525_MONOMER or MetaCyc_GJJ1_5417_MONOMER or MetaCyc_GJJ1_7689_MONOMER or MetaCyc_GJJ1_2351_MONOMER or MetaCyc_GJJ1_845_MONOMER or MetaCyc_GJJ1_5341_MONOMER or MetaCyc_GJJ1_842_MONOMER or MetaCyc_GJJ1_843_MONOMER or MetaCyc_GJJ1_2139_MONOMER or MetaCyc_GJJ1_3194_MONOMER or MetaCyc_GJJ1_5115_MONOMER

935. MNXR61752_i, EC 3.4.14.1
   dipeptide <-> a peptide  (intracellular)
   Genes: MetaCyc_GJJ1_1328_MONOMER or MetaCyc_GJJ1_3381_MONOMER

936. MNXR61807_i, EC 3.4.24.-, 3.4.24.55, 3.4.24.76, 3.4.24.77
   H2O + protein polypeptide chain <-> a peptide  (intracellular)
   Genes: MetaCyc_GJJ1_3551_MONOMER or MetaCyc_GJJ1_4323_MONOMER or MetaCyc_GJJ1_4834_MONOMER or MetaCyc_GJJ1_5478_MONOMER or MetaCyc_GJJ1_5479_MONOMER or MetaCyc_GJJ1_5897_MONOMER or MetaCyc_GJJ1_6861_MONOMER

937. MNXR61765_i, EC 3.4.17.21
   H2O + a peptide <-> a peptide + L-glutamate  (intracellular)
   Genes: MetaCyc_GJJ1_2183_MONOMER

938. MNXR61747_i, EC 3.4.11.5
   L-proline + a peptide <-> a L-prolyl peptide + H2O  (intracellular)
   Genes: MetaCyc_GJJ1_1170_MONOMER or MetaCyc_GJJ1_3517_MONOMER

939. MNXR61744_i, EC 3.4.11.18
   H2O + a protein with N-terminal methionine <-> L-methionine zwitterion + a peptide  (intracellular)
   Genes: MetaCyc_GJJ1_1745_MONOMER or MetaCyc_GJJ1_4069_MONOMER or MetaCyc_GJJ1_6152_MONOMER or MetaCyc_GJJ1_6601_MONOMER

940. MNXR63596_i, EC 1.8.4.11
   thioredoxin + a protein-L-methionine-(S)-S-oxide <-> thioredoxin disulfide + H2O + L-methionine zwitterion  (intracellular)
   Genes: MetaCyc_GJJ1_4008_MONOMER or MetaCyc_GJJ1_6859_MONOMER

941. MNXR64198_i
   thioredoxin <-> thioredoxin disulfide + 2 e(-)  (intracellular)

942. 2'-Deoxyribonucleoside diphosphate:oxidized-thioredoxin 2'-oxidoreductase, EC 1.17.4.1
   thioredoxin + ribonucleoside diphosphate <-> thioredoxin disulfide + H2O + 2'-deoxyribonucleoside diphosphate  (intracellular)
   Genes: MetaCyc_GJJ1_6214_MONOMER or MetaCyc_GJJ1_6438_MONOMER or MetaCyc_GJJ1_6439_MONOMER

943. MNXR61786_i, EC 3.4.21.89
   H2O + a peptide with a leader sequence <-> a leader sequence + a peptide  (intracellular)
   Genes: MetaCyc_GJJ1_4017_MONOMER or MetaCyc_GJJ1_6540_MONOMER

944. MNXR61783_i, EC 3.4.21.83, 3.4.24.16, 3.4.24.70
   oligopeptide <-> a peptide  (intracellular)
   Genes: MetaCyc_GJJ1_3551_MONOMER or MetaCyc_GJJ1_4323_MONOMER or MetaCyc_GJJ1_4834_MONOMER or MetaCyc_GJJ1_5478_MONOMER or MetaCyc_GJJ1_5479_MONOMER or MetaCyc_GJJ1_5897_MONOMER or MetaCyc_GJJ1_6861_MONOMER or MetaCyc_GJJ1_4815_MONOMER

945. MNXR61741_i, EC 3.4.11.-, 3.4.11.13, 3.4.11.22, 3.4.11.23
   H2O + protein polypeptide chain <-> an L-amino acid + a peptide  (intracellular)
   Genes: MetaCyc_GJJ1_4378_MONOMER or MetaCyc_GJJ1_4831_MONOMER

946. MNXR63920_i, EC 2.4.1.129
   H(+) + a peptidoglycan dimer (meso-diaminopimelate containing) + Undecaprenyl diphosphate <-> 2 N-acetylmuramoyl-L-alanyl-D-glutamyl-meso-2,6-diaminopimelyl-D-alanyl-D-alanine-diphosphoundecaprenyl-N-acetylglucosamine  (intracellular)
   Genes: MetaCyc_GJJ1_1093_MONOMER or MetaCyc_GJJ1_3438_MONOMER or MetaCyc_GJJ1_3446_MONOMER or MetaCyc_GJJ1_3695_MONOMER

947. MNXR62024_i, EC 1.3.8.-
   H(+) + isobutyryl-CoA + FAD <-> H(+) + FADH2 + methylacrylyl-CoA  (intracellular)
   Genes: MetaCyc_GJJ1_1540_MONOMER

948. MNXR62029_i, EC 4.2.1.17
   H2O + methylacrylyl-CoA <-> 3-hydroxy-2-methylpropanoyl-CoA(4-)  (intracellular)
   Genes: MetaCyc_GJJ1_8548_MONOMER or MetaCyc_GJJ1_7318_MONOMER or MetaCyc_GJJ1_8149_MONOMER or MetaCyc_GJJ1_8223_MONOMER or MetaCyc_GJJ1_8310_MONOMER or MetaCyc_GJJ1_366_MONOMER or MetaCyc_GJJ1_401_MONOMER or MetaCyc_GJJ1_419_MONOMER or MetaCyc_GJJ1_1504_MONOMER or MetaCyc_GJJ1_1537_MONOMER or MetaCyc_GJJ1_2284_MONOMER or MetaCyc_GJJ1_2287_MONOMER or MetaCyc_GJJ1_2306_MONOMER or MetaCyc_GJJ1_2667_MONOMER or MetaCyc_GJJ1_2695_MONOMER or MetaCyc_GJJ1_2712_MONOMER or MetaCyc_GJJ1_2862_MONOMER or MetaCyc_GJJ1_3240_MONOMER or MetaCyc_GJJ1_3608_MONOMER or MetaCyc_GJJ1_3888_MONOMER or MetaCyc_GJJ1_3945_MONOMER or MetaCyc_GJJ1_3947_MONOMER or MetaCyc_GJJ1_5317_MONOMER or MetaCyc_GJJ1_5399_MONOMER or MetaCyc_GJJ1_6022_MONOMER or MetaCyc_GJJ1_6255_MONOMER or MetaCyc_GJJ1_6510_MONOMER or MetaCyc_GJJ1_7063_MONOMER or MetaCyc_GJJ1_7067_MONOMER or MetaCyc_GJJ1_9069_MONOMER or MetaCyc_GJJ1_8741_MONOMER or MetaCyc_GJJ1_8745_MONOMER or MetaCyc_GJJ1_8856_MONOMER or MetaCyc_GJJ1_7328_MONOMER or MetaCyc_GJJ1_7423_MONOMER or MetaCyc_GJJ1_85_MONOMER or MetaCyc_GJJ1_1539_MONOMER or MetaCyc_GJJ1_1926_MONOMER or MetaCyc_GJJ1_1934_MONOMER or MetaCyc_GJJ1_2686_MONOMER or MetaCyc_GJJ1_2705_MONOMER or MetaCyc_GJJ1_2858_MONOMER or MetaCyc_GJJ1_2860_MONOMER or MetaCyc_GJJ1_3067_MONOMER or MetaCyc_GJJ1_3954_MONOMER or MetaCyc_GJJ1_4091_MONOMER or MetaCyc_GJJ1_4202_MONOMER or MetaCyc_GJJ1_4246_MONOMER or MetaCyc_GJJ1_4249_MONOMER or MetaCyc_GJJ1_4395_MONOMER or MetaCyc_GJJ1_4591_MONOMER or MetaCyc_GJJ1_4649_MONOMER or MetaCyc_GJJ1_4685_MONOMER or MetaCyc_GJJ1_5030_MONOMER or MetaCyc_GJJ1_5398_MONOMER or MetaCyc_GJJ1_6115_MONOMER or MetaCyc_GJJ1_6450_MONOMER or MetaCyc_GJJ1_6678_MONOMER or MetaCyc_GJJ1_6692_MONOMER or MetaCyc_GJJ1_7068_MONOMER

949. 3-Hydroxy-2-methylpropanoyl-CoA hydrolase, EC 3.1.2.4
   H(+) + CoA + 3-hydroxy-2-isobutyrate <-> 3-hydroxy-2-methylpropanoyl-CoA(4-) + H2O  (intracellular)
   Genes: MetaCyc_GJJ1_7068_MONOMER

950. MNXR22393_i
   3 H(+) + L-threonate + oxalate(2-) <-> hydrogen peroxide + dehydroascorbate (bicyclic form)  (intracellular)

951. MNXR22392_i
   H(+) + H2O + L-dehydroascorbate <-> dehydroascorbate (bicyclic form)  (intracellular)

952. MNXR22391_i
   H(+) + 2,3-diketogulonate <-> dehydroascorbate (bicyclic form)  (intracellular)

953. MNXR22397_i
   3 H(+) + cyclic-2,3-O-oxalyl-L-threonate <-> dehydroascorbate (bicyclic form)  (intracellular)

954. MNXR22864_i
   H2O + formyl-isoglutamine <-> formate + L-isoglutamine  (intracellular)

955. glycinamide ribonucleotide transformylase, EC 2.1.2.-
   H(+) + N(2)-formyl-N(1)-(5-phospho-D-ribosyl)glycinamide(2-) + ADP + phosphate <-> ATP + formate + N(1)-(5-phospho-D-ribosyl)glycinamide(1-)  (intracellular)
   Genes: MetaCyc_GJJ1_2243_MONOMER

956. phosphate-monoester phosphohydrolase, EC 3.1.3.1, 3.1.3.2
   a primary alcohol + phosphate <-> phosphate monoester (0) + H2O  (intracellular)
   Genes: MetaCyc_GJJ1_5551_MONOMER or MetaCyc_GJJ1_1180_MONOMER

957. MNXR37387_i, EC 1.1.2.8
   a primary alcohol + 2 an oxidized cytochrome c550 <-> aldehyde + 2 a reduced cytochrome c550  (intracellular)
   Genes: MetaCyc_GJJ1_7434_MONOMER or MetaCyc_GJJ1_7914_MONOMER or MetaCyc_GJJ1_569_MONOMER or MetaCyc_GJJ1_4754_MONOMER or MetaCyc_GJJ1_4870_MONOMER or MetaCyc_GJJ1_5390_MONOMER

958. alcohol:azurin oxidoreductase, EC 1.1.9.1
   a primary alcohol + an oxidized azurin <-> aldehyde + a reduced azurin  (intracellular)
   Genes: MetaCyc_GJJ1_7434_MONOMER or MetaCyc_GJJ1_7914_MONOMER or MetaCyc_GJJ1_569_MONOMER or MetaCyc_GJJ1_4754_MONOMER or MetaCyc_GJJ1_4870_MONOMER or MetaCyc_GJJ1_5390_MONOMER

959. MNXR37386_i, EC 1.1.2.7
   2 an oxidized cytochrome cL + a primary alcohol <-> 2 a reduced cytochrome cL + aldehyde  (intracellular)
   Genes: MetaCyc_GJJ1_7434_MONOMER or MetaCyc_GJJ1_7914_MONOMER or MetaCyc_GJJ1_569_MONOMER or MetaCyc_GJJ1_4754_MONOMER or MetaCyc_GJJ1_4870_MONOMER or MetaCyc_GJJ1_5390_MONOMER

960. MNXR61965_i, EC 5.3.1.12
   keto-D-fructuronate <-> D-glucuronate  (intracellular)

961. MNXR24306_i, EC 3.1.26.12
   a polycistronic tRNA precursor <-> a polycistronic tRNA precursor + a tRNA precursor with a 5' extension and a long 3' trailer  (intracellular)
   Genes: MetaCyc_GJJ1_7853_MONOMER or MetaCyc_GJJ1_1313_MONOMER or MetaCyc_GJJ1_3956_MONOMER

962. MNXR22800_i
   2 a biotinylated [BCCP monomer] <-> a biotinylated [BCCP dimer]  (intracellular)

963. MNXR57496_i, EC 1.11.1.11
   H(+) + ascorbate + L-dehydroascorbate <-> 2 Ascorbate radical  (intracellular)

964. MNXR56782_i, EC 1.11.1.11
   2 H2O + 2 Ascorbate radical <-> 2 H(+) + 2 ascorbate + hydrogen peroxide  (intracellular)

965. MNXR22154_i, EC 1.11.1.11
   H(+) + 2 ascorbate + hydrogen peroxide <-> ascorbate + 2 H2O + L-dehydroascorbate  (intracellular)

966. O3-Acetyl-L-serine acetate-lyase (adding hydrogen sulfide), EC 2.5.1.47
   2 H(+) + acetate + L-selenocysteine zwitterion <-> H(+) + O-acetyl-L-serine zwitterion + hydrogen selenide  (intracellular)
   Genes: MetaCyc_GJJ1_8865_MONOMER or MetaCyc_GJJ1_1435_MONOMER or MetaCyc_GJJ1_2025_MONOMER

967. MNXR49050_i, EC 3.5.1.89
   H(+) + acetate + 6-(alpha-D-glucosaminyl)-1-phosphatidyl-1D-myo-inositol <-> a 6-(N-acetyl-D-glucosaminyl)-1-phosphatidyl-1D-myo-inositol + H2O  (intracellular)
   Genes: MetaCyc_GJJ1_5849_MONOMER

968. MNXR21059_i
   2 H2O + N-acetyl-demethylphophinothricin tripeptide <-> 2 L-alanine zwitterion + N-acetyl demethylphosphinothricin  (intracellular)

969. MNXR49832_i, EC 2.8.1.7
   L-cysteine zwitterion + a [ThiI sulfur-carrier protein]-L-cysteine <-> a [ThiI sulfur-carrier protein]-S-sulfanylcysteine + L-alanine zwitterion  (intracellular)
   Genes: MetaCyc_GJJ1_4114_MONOMER or MetaCyc_GJJ1_5696_MONOMER or MetaCyc_GJJ1_6463_MONOMER

970. MNXR24016_i
   a ThiI sulfur-carrier protein + AMP + a thiocarboxy-adenylated-[ThiS-Protein] <-> a [ThiI sulfur-carrier protein]-S-sulfanylcysteine + a carboxy-adenylated-[ThiS sulfur-carrier protein]  (intracellular)

971. MNXR54908_i
   H(+) + (S)-lactate + GTP <-> H(+) + (2S)-2-phospholactate + GDP(2-)  (intracellular)

972. MNXR62520_i, EC 2.4.1.270
   H(+) + 2-O-(alpha-D-glucopyranosyl)-3-O-phospho-D-glycerate + GDP-alpha-D-mannose <-> H(+) + GDP(2-) + 2-[2-O-(α-D-mannopyranosyl)-α-D-glucopyranosyl]-3-phospho-D-glycerate  (intracellular)

973. MNXR37496_i, EC 3.1.3.-
   H2O + 2-[2-O-(α-D-mannopyranosyl)-α-D-glucopyranosyl]-3-phospho-D-glycerate <-> 2-[2-O-(α-D-mannopyranosyl)-α-D-glucopyranosyl]-D-glycerate + phosphate  (intracellular)

974. MNXR55552_i, EC 2.7.6.5
   H(+) + guanosine 3',5'-bis(diphosphate) + AMP <-> ATP + GDP(2-)  (intracellular)
   Genes: MetaCyc_GJJ1_7569_MONOMER or MetaCyc_GJJ1_6897_MONOMER

975. MNXR61585_i, EC 2.4.1.57
   H(+) + 1-phosphatidyl-myo-inositol 2-mannose + GDP(2-) <-> a 1-phosphatidyl-1D-myo-inositol + GDP-alpha-D-mannose  (intracellular)
   Genes: MetaCyc_GJJ1_4653_MONOMER or MetaCyc_GJJ1_6879_MONOMER

976. MNXR61575_i, EC 2.4.1.36
   H(+) + alpha-D-glucose 6-phosphate(2-) + GDP-D-glucose <-> H(+) + GDP(2-) + alpha,alpha-trehalose 6-phosphate(2-)  (intracellular)

977. RXN-14063
   adenosylcobinamide + GTP <-> adenosylcobinamide phosphate(1-) + GDP(2-) + H(+)  (intracellular)
   Genes: MetaCyc_GJJ1_1143_MONOMER

978. MNXR61609_i, EC 2.7.1.156
   H(+) + a purine diphosphate + adenosylcobinamide phosphate(1-) <-> a purine triphosphate + adenosylcobinamide  (intracellular)
   Genes: MetaCyc_GJJ1_1143_MONOMER

979. MNXR22870_i, EC 2.4.1.-
   H(+) + alpha,alpha-trehalose 6-phosphate(2-) + ADP <-> alpha-D-glucose 6-phosphate(2-) + ADP-D-glucose  (intracellular)

980. MNXR61972_i, EC 2.4.1.21
   ADP + alpha-D-glucose <-> ADP-D-glucose + alpha-D-glucose  (intracellular)
   Genes: MetaCyc_GJJ1_6456_MONOMER

981. MNXR14470_i, EC 3.2.1.-, 3.2.1.20, 3.2.1.3
   H2O + nigerose <-> 2 alpha-D-glucose  (intracellular)
   Genes: MetaCyc_GJJ1_7400_MONOMER or MetaCyc_GJJ1_4478_MONOMER

982. MNXR61970_i, EC 2.4.1.18
   alpha-D-glucose <-> glycogen  (intracellular)
   Genes: MetaCyc_GJJ1_1448_MONOMER

983. MNXR22897_i, EC 2.4.1.18
   glycogen <-> a glucosylated glycogenin  (intracellular)

984. MNXR61973_i, EC 2.4.1.1
   limit dextrin + alpha-D-glucose 1-phosphate(2-) <-> glycogen + phosphate  (intracellular)
   Genes: MetaCyc_GJJ1_1446_MONOMER

985. MNXR37145_i, EC 2.4.1.1
   alpha-maltotetraose + alpha-D-glucose 1-phosphate(2-) <-> glycogen + phosphate  (intracellular)
   Genes: MetaCyc_GJJ1_1446_MONOMER

986. MNXR63227_i, EC 3.2.1.68
   H2O + glycogen <-> linear maltodextrin  (intracellular)
   Genes: MetaCyc_GJJ1_6447_MONOMER

987. 1,4-alpha-D-Glucan:orthophosphate alpha-D-glucosyltransferase, EC 2.4.1.1
   linear maltodextrin + phosphate <-> linear maltodextrin + alpha-D-glucose 1-phosphate(2-)  (intracellular)
   Genes: MetaCyc_GJJ1_1446_MONOMER

988. MNXR61690_i, EC 3.2.1.141
   alpha,alpha-trehalose + linear maltodextrin <-> a maltooligosyl-trehalose  (intracellular)
   Genes: MetaCyc_GJJ1_1447_MONOMER or MetaCyc_GJJ1_1061_MONOMER

989. MNXR61837_i, EC 5.4.99.15
   linear maltodextrin <-> a maltooligosyl-trehalose  (intracellular)
   Genes: MetaCyc_GJJ1_1056_MONOMER

990. MNXR62565_i, EC 3.2.1.-
   starch + H2O <-> D-glucopyranose + linear maltodextrin + beta-maltose  (intracellular)
   Genes: MetaCyc_GJJ1_1447_MONOMER

991. MNXR62566_i, EC 2.4.1.25
   linear maltodextrin + alpha-D-glucose <-> linear maltodextrin + beta-maltose  (intracellular)
   Genes: MetaCyc_GJJ1_4827_MONOMER

992. MNXR39720_i, EC 3.2.1.20
   H2O + alpha-maltotriose <-> beta-maltose + alpha-D-glucose  (intracellular)
   Genes: MetaCyc_GJJ1_1388_MONOMER or MetaCyc_GJJ1_4271_MONOMER

993. MNXR36980_i, EC 5.4.99.16
   alpha,alpha-trehalose <-> beta-maltose  (intracellular)
   Genes: MetaCyc_GJJ1_6038_MONOMER

994. MNXR36903_i, EC 3.2.1.68
   H2O + a 1-6-α-D-glucan <-> a 1-6-α-D-glucan + beta-maltose  (intracellular)
   Genes: MetaCyc_GJJ1_6447_MONOMER

995. MNXR61672_i, EC 3.2.1.1
   starch + H2O <-> glucose + beta-maltose  (intracellular)
   Genes: MetaCyc_GJJ1_1447_MONOMER

996. MNXR39730_i, EC 2.4.1.25
   beta-D-glucose + alpha-maltotetraose <-> alpha-maltotriose + beta-maltose  (intracellular)
   Genes: MetaCyc_GJJ1_4827_MONOMER

997. MNXR39737_i, EC 2.4.1.1
   alpha-maltotriose + alpha-D-glucose 1-phosphate(2-) <-> alpha-maltotetraose + phosphate  (intracellular)
   Genes: MetaCyc_GJJ1_1446_MONOMER

998. MNXR63884_i, EC 3.2.1.33
   H2O + limit dextrin <-> alpha-maltotetraose + a debranched limit dextrin  (intracellular)
   Genes: MetaCyc_GJJ1_1055_MONOMER

999. MNXR19762_i, EC 3.2.1.33
   beta-D-glucose + a debranched limit dextrin <-> a limit dextrin with short branches + H2O  (intracellular)

1000. MNXR63669_i, EC 2.4.1.25
   limit dextrin <-> a limit dextrin with short branches  (intracellular)
   Genes: MetaCyc_GJJ1_4827_MONOMER

1001. MNXR37839_i, EC 2.4.1.1
   alpha-D-glucose 1-phosphate(2-) <-> a debranched limit dextrin + phosphate  (intracellular)
   Genes: MetaCyc_GJJ1_1446_MONOMER

1002. MNXR62592_i, EC 2.4.1.25
   alpha-maltotriose + glucan <-> D-glucopyranose + glucan  (intracellular)
   Genes: MetaCyc_GJJ1_4827_MONOMER

1003. D-Glucose-1-phosphate phosphohydrolase, EC 3.1.3.10
   H2O + alpha-D-glucose 1-phosphate(2-) <-> D-glucopyranose + phosphate  (intracellular)

1004. MNXR63785_i
   H(+) + UDP + alpha,alpha-trehalose <-> D-glucopyranose + UDP-D-glucose(2-)  (intracellular)
   Genes: MetaCyc_GJJ1_6038_MONOMER

1005. MNXR61899_i, EC 2.4.1.12
   cellulose + UDP <-> cellulose + UDP-D-glucose(2-)  (intracellular)
   Genes: MetaCyc_GJJ1_3571_MONOMER

1006. MNXR49662_i, EC 3.2.1.4
   cellodextrin <-> cellulose + H2O  (intracellular)
   Genes: MetaCyc_GJJ1_7400_MONOMER or MetaCyc_GJJ1_4478_MONOMER

1007. MNXR63373_i, EC 2.4.1.18
   alpha-D-glucose <-> starch  (intracellular)
   Genes: MetaCyc_GJJ1_1448_MONOMER

1008. MNXR22478_i, EC 3.2.1.1
   starch + H2O <-> a large-branched glucan  (intracellular)
   Genes: MetaCyc_GJJ1_1447_MONOMER

1009. MNXR63885_i, EC 2.4.1.1
   phosphate + alpha-D-glucose <-> alpha-D-glucose 1-phosphate(2-) + alpha-D-glucose  (intracellular)
   Genes: MetaCyc_GJJ1_1446_MONOMER

1010. MNXR14493_i, EC 3.2.1.107, 3.2.1.20, 3.2.1.22, 3.2.1.48, 3.2.1.84
   H2O + alpha-maltose <-> 2 alpha-D-glucose  (intracellular)
   Genes: MetaCyc_GJJ1_1388_MONOMER or MetaCyc_GJJ1_4271_MONOMER

1011. MNXR62020_i, EC 3.2.1.20
   H2O + alpha-D-glucose <-> alpha-D-glucose + alpha-D-glucose  (intracellular)
   Genes: MetaCyc_GJJ1_1388_MONOMER or MetaCyc_GJJ1_4271_MONOMER

1012. alpha,alpha-trehalose:phosphate alpha-D-glucosyltransferase, EC 2.4.1.231
   alpha,alpha-trehalose + phosphate <-> alpha-D-glucose 1-phosphate(2-) + alpha-D-glucose  (intracellular)
   Genes: MetaCyc_GJJ1_6038_MONOMER

1013. MNXR61734_i, EC 3.2.1.1, 3.2.1.98
   H2O + alpha-D-glucose <-> alpha-maltohexaose + alpha-D-glucose  (intracellular)
   Genes: MetaCyc_GJJ1_1447_MONOMER

1014. MNXR61869_i, EC 3.2.1.1
   H2O + alpha-D-glucose <-> alpha-maltopentaose + alpha-D-glucose  (intracellular)
   Genes: MetaCyc_GJJ1_1447_MONOMER

1015. MNXR22483_i, EC 2.4.1.25
   a long-linear glucan + alpha-D-glucose <-> a short glucan  (intracellular)
   Genes: MetaCyc_GJJ1_4827_MONOMER

1016. MNXR22480_i, EC 3.2.1.1
   H2O + a long-linear glucan <-> a short glucan  (intracellular)
   Genes: MetaCyc_GJJ1_1447_MONOMER

1017. MNXR37313_i
   beta-D-glucose 1-phosphate(2-) <-> alpha-D-glucose 1-phosphate(2-)  (intracellular)

1018. MNXR37629_i, EC 2.4.1.1
   a long-linear glucan + phosphate <-> a long-linear glucan + alpha-D-glucose 1-phosphate(2-)  (intracellular)
   Genes: MetaCyc_GJJ1_1446_MONOMER

1019. MNXR37560_i, EC 2.4.1.1
   a linear malto-oligosaccharide + phosphate <-> a linear malto-oligosaccharide + alpha-D-glucose 1-phosphate(2-)  (intracellular)
   Genes: MetaCyc_GJJ1_1446_MONOMER

1020. MNXR37545_i, EC 3.2.1.68
   an exposed unphosphorylated, (α-1,6)-branched malto-oligosaccharide tail on amylopectin + H2O <-> a linear malto-oligosaccharide + amylopectin  (intracellular)
   Genes: MetaCyc_GJJ1_6447_MONOMER

1021. MNXR36807_i, EC 2.6.1.50
   1-ammonio-1-deoxy-scyllo-inositol + 2-oxoglutaramate <-> L-glutamine zwitterion + 2D-2,3,5/4,6-pentahydroxycyclohexanone  (intracellular)

1022. MNXR24137_i, EC 3.2.2.27
   uracil + an AP(apurinic or apyrimidinic) site created by glycosylic bond cleavage <-> a DNA with uracil  (intracellular)
   Genes: MetaCyc_GJJ1_6509_MONOMER

1023. MNXR62085_i, EC 2.4.2.29
   H(+) + queuine + a guanine34 in tRNA <-> guanine + queuosine at position 34 of a tRNA  (intracellular)
   Genes: MetaCyc_GJJ1_4170_MONOMER

1024. MNXR49556_i
   an epoxyqueuosine34 in tRNA <-> queuosine at position 34 of a tRNA  (intracellular)

1025. MNXR10776_i, EC 3.1.1.13, 3.1.1.2, 3.1.1.3
   H(+) + butyrate + 1,2-dibutyrin <-> tributyrin + H2O  (intracellular)
   Genes: MetaCyc_GJJ1_4024_MONOMER or MetaCyc_GJJ1_5453_MONOMER or MetaCyc_GJJ1_1895_MONOMER or MetaCyc_GJJ1_2359_MONOMER or MetaCyc_GJJ1_2661_MONOMER or MetaCyc_GJJ1_4719_MONOMER or MetaCyc_GJJ1_6369_MONOMER

1026. MNXR21811_i, EC 1.8.99.1
   3 H2O + [DsrC] persulfide <-> HSO(3)(-) + a DsrC protein with an intramolecular disulfide bond  (intracellular)

1027. MNXR23192_i
   H(+) + HSO(3)(-) <-> HSO(3)(-)  (intracellular)

1028. 2'-hydroxybiphenyl-2-sulfinate sulfohydrolase, EC 3.13.1.3
   H2O + 2'-hydroxybiphenyl-2-sulfinate <-> biphenyl-2-ol + HSO(3)(-)  (intracellular)
   Genes: MetaCyc_GJJ1_7046_MONOMER

1029. MNXR62751_i, EC 3.5.1.-
   H2O + a [lipoyl-carrier protein] N6-lipoyl-L-lysine <-> lipoate + lipoylprotein  (intracellular)

1030. MNXR62752_i, EC 2.3.1.200
   a [lipoyl-carrier protein] N6-lipoyl-L-lysine + glycine cleavage system lipoyl carrier <-> a [glycine-cleavage complex H protein] N6-lipoyl-L-lysine + lipoylprotein  (intracellular)

1031. MNXR23879_i, EC 4.2.1.59
   H2O + a trans tetradec-2-enoyl-[acp] <-> an (3R)-3-hydroxymyristoyl-[acp]  (intracellular)
   Genes: MetaCyc_GJJ1_9055_MONOMER or MetaCyc_GJJ1_947_MONOMER or MetaCyc_GJJ1_1425_MONOMER or MetaCyc_GJJ1_1584_MONOMER or MetaCyc_GJJ1_2304_MONOMER or MetaCyc_GJJ1_2516_MONOMER or MetaCyc_GJJ1_2648_MONOMER or MetaCyc_GJJ1_2779_MONOMER or MetaCyc_GJJ1_3944_MONOMER or MetaCyc_GJJ1_3959_MONOMER or MetaCyc_GJJ1_3963_MONOMER or MetaCyc_GJJ1_4061_MONOMER or MetaCyc_GJJ1_4672_MONOMER or MetaCyc_GJJ1_4686_MONOMER or MetaCyc_GJJ1_4688_MONOMER or MetaCyc_GJJ1_5506_MONOMER or MetaCyc_GJJ1_5690_MONOMER or MetaCyc_GJJ1_5819_MONOMER or MetaCyc_GJJ1_5951_MONOMER or MetaCyc_GJJ1_5964_MONOMER or MetaCyc_GJJ1_6085_MONOMER or MetaCyc_GJJ1_6116_MONOMER or MetaCyc_GJJ1_6395_MONOMER

1032. Acetaldehyde oxime hydro-lyase, EC 4.99.1.5
   H2O + a nitrile <-> aldoxime  (intracellular)
   Genes: RHA1_ro00358

1033. citrate hydroxymutase, EC 4.2.1.3
   isocitrate(3-) <-> citrate  (intracellular)
   Genes: RHA1_ro02399 or RHA1_ro07207 or RHA1_ro08266

1034. 3-isopropylmalate dehydratase, EC 4.2.1.33
   (2S)-2-isopropylmalate(2-) <-> (2R,3S)-3-isopropylmalate(2-)  (intracellular)
   Genes: RHA1_ro00727 or RHA1_ro06499 or RHA1_ro00726 or RHA1_ro06500 or MetaCyc_GJJ1_726_MONOMER or MetaCyc_GJJ1_727_MONOMER or MetaCyc_GJJ1_6496_MONOMER or MetaCyc_GJJ1_6497_MONOMER

1035. MNXR9190_i, EC 5.4.99.25
   a tRNA pseudouridine55 <-> a tRNA uridine55  (intracellular)
   Genes: MetaCyc_GJJ1_855_MONOMER

1036. D-glycero-beta-D-manno-heptose-7-phosphate aldose-ketose-isomerase, EC 5.3.1.28
   sedoheptulose 7-phosphate(2-) <-> D-glycero-D-manno-heptose 7-phosphate  (intracellular)
   Genes: MetaCyc_GJJ1_4618_MONOMER or MetaCyc_GJJ1_4619_MONOMER

1037. MNXR63103_i, EC 3.2.1.21
   H2O + linustatin <-> beta-D-glucose + linamarin  (intracellular)
   Genes: MetaCyc_GJJ1_1033_MONOMER or MetaCyc_GJJ1_2945_MONOMER

1038. MNXR63102_i, EC 3.2.1.21
   H2O + (R)-4-hydroxymandelonitrile beta-D-glucoside <-> beta-D-glucose + hydrogen cyanide + 4-hydroxybenzaldehyde  (intracellular)
   Genes: MetaCyc_GJJ1_1033_MONOMER or MetaCyc_GJJ1_2945_MONOMER

1039. cellobiose glucohydrolase, EC 3.2.1.108, 3.2.1.21, 3.2.1.74
   2 beta-D-glucose <-> beta-cellobiose + H2O  (intracellular)
   Genes: MetaCyc_GJJ1_1033_MONOMER or MetaCyc_GJJ1_2945_MONOMER

1040. MNXR49061_i, EC 3.2.1.21
   beta-D-glucose + a non glucosylated glucose acceptor <-> beta-D-glucoside + H2O  (intracellular)
   Genes: MetaCyc_GJJ1_1033_MONOMER or MetaCyc_GJJ1_2945_MONOMER

1041. MNXR23025_i, EC 3.2.1.21
   H2O + cis-beta-D-glucosyl-2-hydroxycinnamate <-> beta-D-glucose + cis-2-coumarate  (intracellular)
   Genes: MetaCyc_GJJ1_1033_MONOMER or MetaCyc_GJJ1_2945_MONOMER

1042. MNXR63104_i, EC 3.2.1.21
   H2O + neolinustatin <-> beta-D-glucose + lotaustralin  (intracellular)
   Genes: MetaCyc_GJJ1_1033_MONOMER or MetaCyc_GJJ1_2945_MONOMER

1043. MNXR19767_i, EC 3.2.1.39
   H2O + a 1,3-β-D-glucan <-> beta-D-glucose + a 1,3-β-D-glucan  (intracellular)
   Genes: MetaCyc_GJJ1_5766_MONOMER or MetaCyc_GJJ1_5768_MONOMER

1044. MNXR19557_i, EC 2.7.1.63
   beta-D-glucose + long chain polyphosphate <-> beta-D-glucose 6-phosphate(2-) + long chain polyphosphate  (intracellular)
   Genes: MetaCyc_GJJ1_6821_MONOMER

1045. MNXR20341_i, EC 3.6.1.11
   H2O + long chain polyphosphate <-> long chain polyphosphate + phosphate  (intracellular)
   Genes: MetaCyc_GJJ1_2063_MONOMER

1046. MNXR20651_i, EC 2.7.4.1
   ATP + long chain polyphosphate <-> long chain polyphosphate + ADP  (intracellular)
   Genes: MetaCyc_GJJ1_1658_MONOMER or MetaCyc_GJJ1_6500_MONOMER

1047. MNXR21362_i, EC 1.1.98.2
   6-O-phosphono-D-glucono-1,5-lactone + a reduced cofactor F420 <-> beta-D-glucose 6-phosphate(2-) + an oxidized factor F420  (intracellular)
   Genes: MetaCyc_GJJ1_8949_MONOMER

1048. MNXR20547_i, EC 1.5.99.11
   5-methyl-5,6,7,8-tetrahydromethanopterin + an oxidized factor F420 <-> a reduced cofactor F420 + 5,10-methylenetetrahydromethanopterin(3-)  (intracellular)
   Genes: MetaCyc_GJJ1_2202_MONOMER or MetaCyc_GJJ1_3456_MONOMER or MetaCyc_GJJ1_4562_MONOMER or MetaCyc_GJJ1_195_MONOMER or MetaCyc_GJJ1_400_MONOMER or MetaCyc_GJJ1_1289_MONOMER or MetaCyc_GJJ1_1705_MONOMER or MetaCyc_GJJ1_2493_MONOMER or MetaCyc_GJJ1_2647_MONOMER or MetaCyc_GJJ1_4683_MONOMER

1049. MNXR19297_i, EC 1.5.99.9
   H(+) + an oxidized factor F420 + 5,10-methylenetetrahydromethanopterin(3-) <-> a reduced cofactor F420 + 5,10-(methanylylidene)tetrahydromethanopterin(2-)  (intracellular)

1050. MNXR2316_i, EC 6.3.3.2
   (6R)-5,10-methenyltetrahydrofolate + ADP + phosphate <-> (6S)-5-formyltetrahydrofolate(2-) + ATP  (intracellular)

1051. MNXR20037_i, EC 5.3.3.14
   a cis-Δ3-decenoyl-[acp] <-> a trans-Δ2-decenoyl-[acp]  (intracellular)

1052. MNXR38070_i, EC 3.1.6.2
   H2O + 3-β-hydroxyandrost-5-en-17-one 3-sulfate <-> 3 H(+) + dehydroepiandrosterone + sulfate  (intracellular)
   Genes: MetaCyc_GJJ1_4169_MONOMER or MetaCyc_GJJ1_4567_MONOMER

1053. D-5-monosubstituted-hydantoin racemase, EC 5.1.99.5
   a D-5-monosubstituted hydantoin <-> an L-5-monosubstituted hydantoin  (intracellular)
   Genes: MetaCyc_GJJ1_2565_MONOMER or MetaCyc_GJJ1_4514_MONOMER

1054. MNXR63743_i
   L-5-benzyl-hydantoin <-> D-5-benzyl-hydantoin  (intracellular)
   Genes: MetaCyc_GJJ1_2565_MONOMER or MetaCyc_GJJ1_4514_MONOMER

1055. MNXR9339_i, EC 3.1.3.73
   H2O + adenosylcobalamin 5'-phosphate <-> adenosylcobalamin + phosphate  (intracellular)

1056. MNXR23805_i
   CoA + ATP + (3S)-3-isopropenyl-6-oxoheptanoate <-> (3S)-3-isopropenyl-6-oxoheptanoyl-CoA + ADP + phosphate  (intracellular)

1057. MNXR23801_i
   H(+) + (1R,4S)-1-hydroxylimonen-2-one + reduced DCPIP <-> (1R,2R,4S)-limonene-1,2-diol + 2,6-dichloroindophenol  (intracellular)

1058. MNXR23800_i
   H(+) + (1S,4R)-1-hydroxylimonen-2-one + reduced DCPIP <-> (1S,2S,4R)-limonene-1,2-diol + 2,6-dichloroindophenol  (intracellular)

1059. MNXR9823_i, EC 3.3.2.8
   H2O + (4R)-limonene 1alpha,2alpha-epoxide <-> (1S,2S,4R)-limonene-1,2-diol  (intracellular)
   Genes: MetaCyc_GJJ1_5858_MONOMER

1060. MNXR23792_i
   H(+) + (S)-carvone + reduced DCPIP <-> 2,6-dichloroindophenol + (+)-cis-carveol  (intracellular)
   Genes: MetaCyc_GJJ1_7911_MONOMER

1061. MNXR23796_i
   CoA + ATP + (3R)-3-isopropenyl-6-oxoheptanoate <-> (3R)-3-isopropenyl-6-oxoheptanoyl-CoA + ADP + phosphate  (intracellular)

1062. MNXR20822_i, EC 2.3.1.-
   a (R)-3-hydroxycerotoyl-[acp] <-> a trans-hexacos-2-enoyl-[acp] + H2O  (intracellular)

1063. MNXR24355_i
   ferric (2,3-dihydroxybenzoylserine)3 <-> ferric enterobactin + H2O  (intracellular)
   Genes: MetaCyc_GJJ1_4193_MONOMER

1064. MNXR5372_i, EC 2.7.1.17
   H(+) + D-xylulose 5-phosphate(2-) + ADP <-> ATP + D-xylulose  (intracellular)
   Genes: MetaCyc_GJJ1_2810_MONOMER

1065. MNXR32942_i, EC 5.3.1.5
   aldehydo-D-xylose <-> D-xylulose  (intracellular)
   Genes: MetaCyc_GJJ1_4087_MONOMER

1066. MNXR1900_i
   3 H2O + enterobactin <-> 3 H(+) + 3 N-(2,3-dihydroxybenzoyl)-L-serinate  (intracellular)
   Genes: MetaCyc_GJJ1_4193_MONOMER

1067. MNXR63748_i
   3'-keto-3'-dehydroATP <-> 3'-amino-3'-deoxyATP  (intracellular)

1068. MNXR20567_i, EC 2.7.1.59
   H(+) + N-acetyl-D-glucosamine 6-phosphate + ADP <-> N-acetyl-beta-D-glucosamine + ATP  (intracellular)

1069. MNXR63890_i, EC 3.2.1.52
   N-acetyl-beta-D-glucosamine + 1,6-anhydro-N-acetyl-beta-muramate <-> N-acetyl-β-D-glucosamine(anhydrous)-N-acetylmuramate + H2O  (intracellular)
   Genes: MetaCyc_GJJ1_5193_MONOMER

1070. MNXR24228_i, EC 3.5.1.28
   GlcNAc-1,6-anhMurNAc-L-Ala-γ-D-Glu-DAP-D-Ala + H2O <-> N-acetyl-β-D-glucosamine(anhydrous)-N-acetylmuramate + L-alanyl-gamma-D-glutamyl-meso-diaminopimelate-D-alanine  (intracellular)
   Genes: MetaCyc_GJJ1_3649_MONOMER